One subsystem of iIA409_La_W_Cu_mxalafor_bd (mkulyashov/20ZR_CS_GSM_model_mSystems), a genome-scale metabolic model of an organism or community that the file does not name: 4 reactions and 4 genes.
The model file names no subsystems; reactions are grouped by the subsystem or pathway that their identifiers have in BiGG, VMH, KEGG or MetaCyc, so a group may be only a fragment of its pathway.

reaction | equation | compartment | EC | gene rule | PMID
gtp cyclohydrolase II | 3 H2O + GTP -> 2 H+ + formate + diphosphate + 2,5-diamino-6-(5-phospho-D-ribosylamino)pyrimidin-4(3H)-one | cytosol | - | MEALZ_0717 or MEALZ_3560 | -
diaminohydroxyphosphoribosylaminopyrimidine deaminase | H2O + 2,5-diamino-6-(5-phospho-D-ribosylamino)pyrimidin-4(3H)-one -> ammonia + 5-amino-6-(5-phospho-D-ribosylamino)uracil | cytosol | - | MEALZ_0717 | -
6,7-dimethyl-8-ribityllumazine synthase | 1-deoxy-L-glycero-tetrulose 4-phosphate + 5-amino-6-(D-ribitylamino)uracil -> 2 H2O + H+ + phosphate + 6,7-dimethyl-8-(1-D-ribityl)lumazine | cytosol | 2.5.1.78, 2.5.1.9 | MEALZ_2916 | -
riboflavin synthase | H+ + 2 6,7-dimethyl-8-(1-D-ribityl)lumazine -> 5-amino-6-(D-ribitylamino)uracil + riboflavin | cytosol | 2.5.1.9 | MEALZ_2918 | -

Genes: MEALZ_2916, MEALZ_0717, MEALZ_3560, MEALZ_2918

Subsystem: Riboflavin metabolism